# Degradation of aromatic compounds - Microcebus murinus (gray mouse lemur)
KEGG pathway mmur01220
Organism: Microcebus murinus (gray mouse lemur) (Eukaryotes > Animals > Mammals > Primates)
Projected from a reference pathway through KEGG orthologs, so not all of it need apply to this organism.
Class: Pathway map

## Reactions
epsilon-Caprolactone => 6-Hydroxyhexanoic acid. epsilon-Caprolactone + H2O <=> 6-Hydroxyhexanoic acid (R03751, EC 3.1.1.17). Catalysed by gluconolactonase: RGN (105863005).
6-Hydroxyhexanoic acid => Adipate semialdehyde. 6-Hydroxyhexanoic acid + NADP+ <=> Adipate semialdehyde + NADPH + H+ (R05231, EC 1.1.1.2). Catalysed by alcohol dehydrogenase (NADP+): AKR1A1 (105877471).
1-Hydroxymethylnaphthalene => 1-Naphthaldehyde. 1-Hydroxymethylnaphthalene + NAD+ <=> 1-Naphthaldehyde + NADH + H+ (R06917, EC 1.1.1.1). Catalysed by S-(hydroxymethyl)glutathione dehydrogenase / alcohol dehydrogenase: ADH5 (105856574).
(2-Naphthyl)methanol => 2-Naphthaldehyde. (2-Naphthyl)methanol + NAD+ <=> 2-Naphthaldehyde + NADH + H+ (R06927, EC 1.1.1.1). Catalysed by S-(hydroxymethyl)glutathione dehydrogenase / alcohol dehydrogenase: ADH5.
